645463.57.PATRIC.KEGGprot.bhi (csbl/cdifficile_diet_interactions): Thiamine metabolism
Organism: an organism or community that the file does not name
9 reactions and 16 genes.
The model file names no subsystems; reactions are grouped by the subsystem or pathway that their identifiers have in BiGG, VMH, KEGG or MetaCyc, so a group may be only a fragment of its pathway.
The model names genes by KEGG entries, such as bmet:BMMGA3_07545. These are probably homologs, not this organism's own genes.

1. Hydroxyethylthiazole Kinase, EC 2.7.1.50
   4-Methyl-5--2-hydroxyethyl-thiazole + ATP ⇌ 4-Methyl-5--2-phosphoethyl-thiazole + ADP + H+  (cytosol)
   Genes: bmet:BMMGA3_07545 or beo:BEH_07000 or cdc:CD196_1523

2. Tmp-Ppase, EC 2.5.1.3
   4-Amino-2-methyl-5-diphosphomethylpyrimidine + H+ + 4-Methyl-5--2-phosphoethyl-thiazole ⇌ PPi + Thiamine phosphate  (cytosol)
   Genes: pbj:VN24_01925 or cdf:CD630_17060 or cdc:CD196_1524

3. Rxnqt-4191.D, EC 3.1.3.-, 3.1.3.100, 3.1.3.2
   Thiamine phosphate + H2O → Thiamin + Phosphate + H+  (cytosol)
   Genes: psuu:Psuf_007680 or ddh:Desde_2778 or llm:llmg_1854 or cdc:CD196_3166 or cdf:CD630_25760

4. Thiamine Pyrophosphokinase, EC 2.7.6.2
   ATP + Thiamin ⇌ AMP + TPP + H+  (cytosol)
   Genes: cdc:CD196_2413 or jpo:G7058_02120

5. Thiamin Diphosphate Phosphohydrolase, EC 3.6.1.15
   H2O + TPP ⇌ Phosphate + H+ + Thiamine phosphate  (cytosol)
   Genes: psuu:Psuf_007680 or ddh:Desde_2778 or cdc:CD196_3166 or cdf:CD630_25760

6. Hydroxymethylpyrimidine Kinase (Phosphorylating), EC 2.7.1.49
   Toxopyrimidine + ATP ⇌ ADP + H+ + 4-Amino-5-phosphomethyl-2-methylpyrimidine  (cytosol)
   Genes: cdf:CD630_15990

7. Hydroxymethylpyrimidine Phosphokinase, EC 2.7.4.7
   4-Amino-5-phosphomethyl-2-methylpyrimidine + ATP ⇌ ADP + 4-Amino-2-methyl-5-diphosphomethylpyrimidine  (cytosol)
   Genes: cdf:CD630_15990

8. 2-(2-carboxy-4-methylthiazol-5-yl)ethyl phosphate isomerase, EC 5.3.99.10
   (2R,5Z)-4-methyl-5-[2-(phosphonatooxy)ethylidene]-2,5-dihydro-1,3-thiazole-2-carboxylate → 2-(2-Carboxy-4-methylthiazol-5-yl)ethyl phosphate  (cytosol)
   Genes: bthi:BTK_04255

9. 1-Deoxy-D-Xylulose-5-Phosphate Synthase, EC 2.2.1.7
   Pyruvate + H+ + Glyceraldehyde3-phosphate → CO2 + 1-deoxy-D-xylulose5-phosphate  (cytosol)
   Genes: cdc:CD196_1067